Methanothermobacter_A_sp_ (MetabioinfomicsLab/Sanguineti_2025_code): map00300
Organism: an organism or community that the file does not name
14 reactions and 8 genes.

- H+ + CoA + Homocitrate ⇌ H2O + Acetyl-CoA + 2-Oxoglutarate in the cytosol. acetyl-CoA:2-oxoglutarate C-acetyltransferase (thioester-hydrolysing, carboxymethyl forming) (EC 2.3.3.14, 4.1.3.21), no gene assigned.
- 2-Oxoglutarate + L-Phenylalanine ⇌ L-Glutamate + Phenylpyruvate in the cytosol. L-Phenylalanine:2-oxoglutarate aminotransferase (EC 2.6.1.1), encoded by mca_mca_bin_63425_contig_11474_1425_334 or mca_mca_bin_63425_contig_180027_48_1082.
- 2-Oxoglutarate + L-Tyrosine ⇌ L-Glutamate + p-hydroxyphenylpyruvate in the cytosol. L-Tyrosine:2-oxoglutarate aminotransferase (EC 2.6.1.1), encoded by mca_mca_bin_63425_contig_11474_1425_334 or mca_mca_bin_63425_contig_180027_48_1082.
- 2-Oxoglutarate + N-Succinyl-L-2,6-diaminopimelate ⇌ L-Glutamate + N-Succinyl-L-2-amino-6-oxopimelate in the cytosol. N-Succinyl-L-2,6-diaminoheptanedioate:2-oxoglutarate amino-transferase (EC 2.6.1.17), encoded by mca_mca_bin_63425_contig_125813_1361_2371.
- L-Glutamate + 4-methylthio 2-oxobutyrate ⇌ L-Methionine + 2-Oxoglutarate in the cytosol. 2-keto-4-methylthiobutyrate transamination (EC 2.6.1.57), encoded by mca_mca_bin_63425_contig_11474_1425_334 or mca_mca_bin_63425_contig_180027_3_1082.
- 2-Oxoglutarate + LL-2,6-Diaminopimelate → H+ + H2O + L-Glutamate + tetrahydrodipicolinate in the cytosol. LL-2,6-diaminoheptanedioate:2-oxoglutarate aminotransferase (EC 2.6.1.83), encoded by mca_mca_bin_63425_contig_125813_1361_2371 or mca_mca_bin_63425_contig_180027_48_1082.
- H+ + meso-2,6-Diaminopimelate → CO2 + L-Lysine in the cytosol. meso-2,6-diaminoheptanedioate carboxy-lyase (L-lysine-forming) (EC 4.1.1.20), encoded by mca_mca_bin_63425_contig_160327_560_1816.
- NAD + Isocitrate → CO2 + NADH + 2-Oxoglutarate in the cytosol. Isocitrate:NAD+ oxidoreductase (decarboxylating) (EC 1.1.1.286, 1.1.1.41), encoded by mca_mca_bin_63425_contig_68155_1129_2061.
- Oxaloacetate + Pretyrosine ⇌ L-Aspartate + Prephenate in the cytosol. L-arogenate:2-oxoglutarate aminotransferase (EC 2.6.1.57), encoded by mca_mca_bin_63425_contig_11474_1425_334 or mca_mca_bin_63425_contig_180027_3_1082.
- NAD + Homoisocitrate → CO2 + NADH + 2-Oxoadipate in the cytosol. (1R,2S)-1-hydroxybutane-1,2,4-tricarboxylate:NAD+ oxidoreductase (decarboxylating) (EC 1.1.1.87, 1.1.1.155), encoded by mca_mca_bin_63425_contig_68155_1123_2058.
- Phosphate + NADP + L-Aspartate4-semialdehyde ⇌ H+ + NADPH + 4-Phospho-L-aspartate in the cytosol. L-Aspartate-4-semialdehyde:NADP+ oxidoreductase (phosphorylating) (EC 1.2.1.11), encoded by mca_mca_bin_63425_contig_75396_1853_3250.
- Pyruvate + L-Aspartate4-semialdehyde → H+ + H2O + (2S,4S)-4-Hydroxy-2,3,4,5-tetrahydrodipicolinate in the cytosol. L-Aspartate-4-semialdehyde hydro-lyase (adding pyruvate and cyclizing) (EC 4.2.1.52, 4.3.3.7), encoded by mca_mca_bin_63425_contig_160327_560_1816.
- NAD + Homoisocitrate ⇌ H+ + NADH + Oxaloglutarate in the cytosol. (1R,2S)-1-hydroxybutane-1,2,4-tricarboxylate:NAD+ oxidoreductase (decarboxylating) (EC 1.1.1.87, 1.1.1.155), encoded by mca_mca_bin_63425_contig_68155_1123_2058.
- H+ + Oxaloglutarate → CO2 + 2-Oxoadipate in the cytosol. (1R,2S)-1-hydroxybutane-1,2,4-tricarboxylate:NAD+ oxidoreductase (decarboxylating) (EC 1.1.1.87, 1.1.1.155), encoded by mca_mca_bin_63425_contig_68155_1123_2058.

Genes: mca_mca_bin_63425_contig_160327_560_1816, mca_mca_bin_63425_contig_11474_1425_334, mca_mca_bin_63425_contig_180027_48_1082, mca_mca_bin_63425_contig_68155_1129_2061, mca_mca_bin_63425_contig_180027_3_1082, mca_mca_bin_63425_contig_68155_1123_2058, mca_mca_bin_63425_contig_75396_1853_3250, mca_mca_bin_63425_contig_125813_1361_2371